2-Oxocarboxylic acid metabolism - Microvirga lotononidis
KEGG pathway mld01210
Organism: Microvirga lotononidis (Prokaryotes > Bacteria > Alphaproteobacteria > Microvirga)
The steps and any description are KEGG's general ones. This genome's genes are matched to them by orthology.
Class: Pathway map

2-Oxocarboxylic acids, also called 2-oxo acids and alpha-keto acids, are the most elementary set of metabolites that includes pyruvate (2-oxopropanoate), 2-oxobutanoate, oxaloacetate (2-oxosuccinate) and 2-oxoglutarate. This diagram illustrates the architecture of chain extension and modification reaction modules for 2-oxocarboxylic acids. The chain extension module RM001 is a tricarboxylic pathway where acetyl-CoA derived carbon is used to extend the chain length by one. The chain modification modules RM002 (including RM032) and RM033, together with a reductive amination step (RC00006 or RC00036), generate basic and branched-chain amino acids, respectively. The modification module RM030 is used in the biosynthesis of glucosinolates, a class of plant secondary metabolites, for conversion to oxime followed by addition of thio-glucose moiety. Furthermore, the chain extension from 2-oxoadipate to 2-oxosuberate is followed by coenzyme B biosynthesis in methonogenic archaea.

## Valine/isoleucine biosynthesis, pyruvate => valine / 2-oxobutanoate => isoleucine (module M00019, complete in this genome)
Step 1: Pyruvate => (S)-2-Acetolactate. (S)-2-Acetolactate + CO2 <=> 2 Pyruvate (R00226, EC 2.2.1.6). Catalysed by acetolactate synthase I/II/III large subunit: U0023_01655, U0023_06565, U0023_28250; acetolactate synthase I/III small subunit: ilvN (U0023_01645).
Step 2: (S)-2-Acetolactate <=> 3-Hydroxy-3-methyl-2-oxobutanoic acid (R05071, EC 1.1.1.86). Catalysed by ketol-acid reductoisomerase: ilvC (U0023_01635).
Step 3: 3-Hydroxy-3-methyl-2-oxobutanoic acid => (R)-2,3-Dihydroxy-3-methylbutanoate. (R)-2,3-Dihydroxy-3-methylbutanoate + NADP+ <=> 3-Hydroxy-3-methyl-2-oxobutanoic acid + NADPH + H+ (R04440, EC 1.1.1.86). Catalysed by ketol-acid reductoisomerase: ilvC.
  Alternative to steps 2-3: (S)-2-Acetolactate => (R)-2,3-Dihydroxy-3-methylbutanoate. (R)-2,3-Dihydroxy-3-methylbutanoate + NADP+ <=> (S)-2-Acetolactate + NADPH + H+ (R04439, EC 1.1.1.86). Catalysed by ketol-acid reductoisomerase: ilvC.
Step 4: (R)-2,3-Dihydroxy-3-methylbutanoate => 3-Methyl-2-oxobutanoic acid. (R)-2,3-Dihydroxy-3-methylbutanoate <=> 3-Methyl-2-oxobutanoic acid + H2O (R04441, EC 4.2.1.9). Catalysed by dihydroxy-acid dehydratase: ilvD (U0023_02740), ilvD (U0023_18030).
Step 5: 3-Methyl-2-oxobutanoic acid <=> L-Valine. L-Valine + 2-Oxoglutarate <=> 3-Methyl-2-oxobutanoic acid + L-Glutamate (R01214, EC 2.6.1.42). Catalysed by branched-chain amino acid aminotransferase: U0023_13685, U0023_15820.
Step 6: New starting compound: 2-Oxobutanoate => (S)-2-Aceto-2-hydroxybutanoate. Pyruvate + 2-Oxobutanoate <=> (S)-2-Aceto-2-hydroxybutanoate + CO2 (R08648, EC 2.2.1.6). Catalysed by acetolactate synthase I/II/III large subunit: U0023_01655, U0023_06565, U0023_28250; acetolactate synthase I/III small subunit: ilvN.
Step 7: (S)-2-Aceto-2-hydroxybutanoate <=> (R)-3-Hydroxy-3-methyl-2-oxopentanoate (R05069, EC 1.1.1.86). Catalysed by ketol-acid reductoisomerase: ilvC.
Step 8: (R)-3-Hydroxy-3-methyl-2-oxopentanoate => (R)-2,3-Dihydroxy-3-methylpentanoate. (R)-2,3-Dihydroxy-3-methylpentanoate + NADP+ <=> (R)-3-Hydroxy-3-methyl-2-oxopentanoate + NADPH + H+ (R05068, EC 1.1.1.86). Catalysed by ketol-acid reductoisomerase: ilvC.
Step 9: (R)-2,3-Dihydroxy-3-methylpentanoate => (S)-3-Methyl-2-oxopentanoic acid. (R)-2,3-Dihydroxy-3-methylpentanoate <=> (S)-3-Methyl-2-oxopentanoic acid + H2O (R05070, EC 4.2.1.9). Catalysed by dihydroxy-acid dehydratase: ilvD.
Step 10: (S)-3-Methyl-2-oxopentanoic acid <=> L-Isoleucine. L-Isoleucine + 2-Oxoglutarate <=> (S)-3-Methyl-2-oxopentanoic acid + L-Glutamate (R02199, EC 2.6.1.42). Catalysed by branched-chain amino acid aminotransferase: U0023_13685, U0023_15820.

## Citrate cycle, first carbon oxidation, oxaloacetate => 2-oxoglutarate (module M00010, complete in this genome)
Step 1: Oxaloacetate + Acetyl-CoA => Citrate. Citrate + CoA <=> Acetyl-CoA + H2O + Oxaloacetate (R00351, EC 2.3.3.1). Catalysed by citrate synthase: U0023_15055, U0023_15060, gltA (U0023_20520).
Step 2: Citrate => Isocitrate. Citrate <=> cis-Aconitate + H2O (R01325, EC 4.2.1.3). Catalysed by aconitate hydratase: acnA (U0023_08020), acnA (U0023_21965). Then: Isocitrate <=> cis-Aconitate + H2O (R01900, EC 4.2.1.3). Catalysed by aconitate hydratase: acnA. Alternatively: Citrate <=> Isocitrate (R01324, EC 4.2.1.3). Catalysed by aconitate hydratase: acnA.
Step 3: Isocitrate => 2-Oxoglutarate. Isocitrate + NADP+ <=> Oxalosuccinate + NADPH + H+ (R01899, EC 1.1.1.42). Catalysed by isocitrate dehydrogenase: U0023_12915, U0023_17325. Then: Oxalosuccinate <=> 2-Oxoglutarate + CO2 (R00268, EC 1.1.1.42). Catalysed by isocitrate dehydrogenase: U0023_12915, U0023_17325. Alternatively: Isocitrate + NADP+ <=> 2-Oxoglutarate + CO2 + NADPH + H+ (R00267, EC 1.1.1.42). Catalysed by isocitrate dehydrogenase: U0023_12915, U0023_17325.

## Ornithine biosynthesis, glutamate => ornithine (module M00028, complete in this genome)
Step 1: L-Glutamate => N-Acetyl-L-glutamate. Acetyl-CoA + L-Glutamate <=> CoA + N-Acetyl-L-glutamate (R00259, EC 2.3.1.1). Catalysed by glutamate N-acetyltransferase / amino-acid N-acetyltransferase: argJ (U0023_10370); N-acetylglutamate synthase: U0023_10440.
Step 2: N-Acetyl-L-glutamate => N-Acetyl-L-glutamate 5-phosphate. ATP + N-Acetyl-L-glutamate <=> ADP + N-Acetyl-L-glutamate 5-phosphate (R02649, EC 2.7.2.8). Catalysed by acetylglutamate kinase: argB (U0023_03445).
Step 3: N-Acetyl-L-glutamate 5-phosphate => N-Acetyl-L-glutamate 5-semialdehyde. N-Acetyl-L-glutamate 5-semialdehyde + Orthophosphate + NADP+ <=> N-Acetyl-L-glutamate 5-phosphate + NADPH + H+ (R03443, EC 1.2.1.38). Catalysed by N-acetyl-gamma-glutamyl-phosphate reductase: argC (U0023_19220).
Step 4: N-Acetyl-L-glutamate 5-semialdehyde => N-Acetylornithine. N-Acetylornithine + 2-Oxoglutarate <=> N-Acetyl-L-glutamate 5-semialdehyde + L-Glutamate (R02283, EC 2.6.1.11). Catalysed by acetylornithine/N-succinyldiaminopimelate aminotransferase: U0023_04550.
Step 5: N-Acetylornithine => L-Ornithine. N-Acetylornithine + H2O <=> Acetate + L-Ornithine (R00669, EC 3.5.1.16). Catalysed by acetylornithine deacetylase: argE (U0023_04535), argE (U0023_21400). Alternatively: N-Acetylornithine + L-Glutamate <=> L-Ornithine + N-Acetyl-L-glutamate (R02282, EC 2.3.1.35). Catalysed by glutamate N-acetyltransferase / amino-acid N-acetyltransferase: argJ.

## Leucine biosynthesis, 2-oxoisovalerate => 2-oxoisocaproate (module M00432, complete in this genome)
Step 1: 3-Methyl-2-oxobutanoic acid + Acetyl-CoA => alpha-Isopropylmalate. alpha-Isopropylmalate + CoA <=> Acetyl-CoA + 3-Methyl-2-oxobutanoic acid + H2O (R01213, EC 2.3.3.13). Catalysed by 2-isopropylmalate synthase: U0023_01580, cimA (U0023_16435).
Step 2: alpha-Isopropylmalate => (2R,3S)-3-Isopropylmalate. alpha-Isopropylmalate <=> 2-Isopropylmaleate + H2O (R03968, EC 4.2.1.33). Catalysed by 3-isopropylmalate/(R)-2-methylmalate dehydratase large subunit: leuC (U0023_08955); 3-isopropylmalate/(R)-2-methylmalate dehydratase small subunit: leuD (U0023_08975). Then: (2R,3S)-3-Isopropylmalate <=> 2-Isopropylmaleate + H2O (R04001, EC 4.2.1.33). Catalysed by 3-isopropylmalate/(R)-2-methylmalate dehydratase large subunit: leuC; 3-isopropylmalate/(R)-2-methylmalate dehydratase small subunit: leuD.
Step 3: (2R,3S)-3-Isopropylmalate => 4-Methyl-2-oxopentanoate. (2R,3S)-3-Isopropylmalate + NAD+ <=> (2S)-2-Isopropyl-3-oxosuccinate + NADH + H+ (R04426, EC 1.1.1.85). Catalysed by 3-isopropylmalate dehydrogenase: leuB (U0023_09005). Then: 4-Methyl-2-oxopentanoate + CO2 <=> (2S)-2-Isopropyl-3-oxosuccinate (R01652). Non-enzymatic.

## Isoleucine biosynthesis, pyruvate => 2-oxobutanoate (module M00535, partly present)
Step 1: Pyruvate => (R)-2-Methylmalate. Reaction R07399. No gene is listed for this step.
Step 2: (R)-2-Methylmalate => 2-Methylmaleate. (R)-2-Methylmalate <=> 2-Methylmaleate + H2O (R03896, EC 4.2.1.35). Catalysed by 3-isopropylmalate/(R)-2-methylmalate dehydratase large subunit: leuC; 3-isopropylmalate/(R)-2-methylmalate dehydratase small subunit: leuD.
Step 3: 2-Methylmaleate => D-erythro-3-Methylmalate. 2-Methylmaleate + H2O <=> D-erythro-3-Methylmalate (R03898, EC 4.2.1.35). Catalysed by 3-isopropylmalate/(R)-2-methylmalate dehydratase large subunit: leuC; 3-isopropylmalate/(R)-2-methylmalate dehydratase small subunit: leuD.
Step 4: D-erythro-3-Methylmalate => 2-Oxobutanoate. 2-Oxobutanoate + CO2 + NADH + H+ <=> D-erythro-3-Methylmalate + NAD+ (R00994, EC 1.1.1.85). Catalysed by 3-isopropylmalate dehydrogenase: leuB.

## Further reactions
  L-Aspartate => 4-Phospho-L-aspartate. ATP + L-Aspartate <=> ADP + 4-Phospho-L-aspartate (R00480, EC 2.7.2.4). Catalysed by aspartate kinase: U0023_10275.
  4-Phospho-L-aspartate => L-Aspartate 4-semialdehyde. L-Aspartate 4-semialdehyde + Orthophosphate + NADP+ <=> 4-Phospho-L-aspartate + NADPH + H+ (R02291, EC 1.2.1.11). Catalysed by aspartate-semialdehyde dehydrogenase: U0023_09030.
  Links 2-Oxoglutarate + L-Phenylalanine and L-Glutamate + Phenylpyruvate. L-Phenylalanine + 2-Oxoglutarate <=> Phenylpyruvate + L-Glutamate (R00694, EC 2.6.1.1). Catalysed by aspartate aminotransferase: U0023_14030, U0023_24135.
  Links 2-Oxoglutarate + L-Tyrosine and L-Glutamate + 3-(4-Hydroxyphenyl)pyruvate. L-Tyrosine + 2-Oxoglutarate <=> 3-(4-Hydroxyphenyl)pyruvate + L-Glutamate (R00734, EC 2.6.1.1). Catalysed by aspartate aminotransferase: U0023_14030, U0023_24135.
  2-Oxoglutarate => Succinyl-CoA. 2-Oxoglutarate + CoA + NAD+ <=> Succinyl-CoA + CO2 + NADH + H+ (R08549, EC 1.2.1.105). Catalysed by 2-oxoglutarate dehydrogenase E1 component: U0023_09720; dihydrolipoyl dehydrogenase: lpdA (U0023_09730), lpdA (U0023_11660), lpdA (U0023_20385); 2-oxoglutarate dehydrogenase E2 component (dihydrolipoamide succinyltransferase): odhB (U0023_09725).
  2-Oxoadipate => Glutaryl-CoA. 2-Oxoadipate + CoA + NAD+ <=> Glutaryl-CoA + CO2 + NADH + H+ (R01933, EC 1.2.1.-). Catalysed by dihydrolipoyl dehydrogenase: lpdA; 2-oxoglutarate dehydrogenase E2 component (dihydrolipoamide succinyltransferase): odhB.
  Pyruvate => Acetyl-CoA. Pyruvate + CoA + NAD+ <=> Acetyl-CoA + CO2 + NADH + H+ (R00209, EC 1.2.1.104). Catalysed by pyruvate dehydrogenase E1 component subunit alpha: pdhA (U0023_20405); pyruvate dehydrogenase E1 component subunit beta: U0023_20400; pyruvate dehydrogenase E1 component: U0023_09085; dihydrolipoyl dehydrogenase: lpdA; pyruvate dehydrogenase E2 component (dihydrolipoyllysine-residue acetyltransferase): U0023_20390.
  3-Methyl-2-oxobutanoic acid => 2-Methylpropanoyl-CoA. 3-Methyl-2-oxobutanoic acid + CoA + NAD+ <=> 2-Methylpropanoyl-CoA + CO2 + NADH + H+ (R01210, EC 1.2.1.25). Catalysed by 2-oxoisovalerate dehydrogenase E1 component subunit alpha: U0023_11645; 2-oxoisovalerate dehydrogenase E1 component subunit beta: U0023_11650; dihydrolipoyl dehydrogenase: lpdA; 2-oxoisovalerate dehydrogenase E2 component (dihydrolipoyl transacylase): U0023_11655.
  2-Oxobutanoate <=> (S)-2-Aminobutanoate. (S)-2-Aminobutanoate + 2-Oxoglutarate <=> 2-Oxobutanoate + L-Glutamate (R10991, EC 2.6.1.42). Catalysed by branched-chain amino acid aminotransferase: U0023_13685, U0023_15820.
  (S)-3-Methyl-2-oxopentanoic acid => (S)-2-Methylbutanoyl-CoA. (S)-3-Methyl-2-oxopentanoic acid + CoA + NAD+ <=> (S)-2-Methylbutanoyl-CoA + CO2 + NADH + H+ (R03171, EC 1.2.1.25). Catalysed by 2-oxoisovalerate dehydrogenase E1 component subunit alpha: U0023_11645; 2-oxoisovalerate dehydrogenase E1 component subunit beta: U0023_11650; dihydrolipoyl dehydrogenase: lpdA; 2-oxoisovalerate dehydrogenase E2 component (dihydrolipoyl transacylase): U0023_11655.
  Oxaloacetate <=> L-Aspartate. L-Aspartate + 2-Oxoglutarate <=> Oxaloacetate + L-Glutamate (R00355, EC 2.6.1.1). Catalysed by aspartate aminotransferase: U0023_14030, U0023_24135.
  alpha-Isopropylmalate => (2R,3S)-3-Isopropylmalate. (2R,3S)-3-Isopropylmalate <=> alpha-Isopropylmalate (R10170, EC 4.2.1.33). Catalysed by 3-isopropylmalate/(R)-2-methylmalate dehydratase large subunit: leuC; 3-isopropylmalate/(R)-2-methylmalate dehydratase small subunit: leuD.
  (2R,3S)-3-Isopropylmalate => 4-Methyl-2-oxopentanoate. (2R,3S)-3-Isopropylmalate + NAD+ <=> 4-Methyl-2-oxopentanoate + CO2 + NADH + H+ (R10052, EC 1.1.1.85). Catalysed by 3-isopropylmalate dehydrogenase: leuB.
  4-Methyl-2-oxopentanoate <=> L-Leucine. L-Leucine + 2-Oxoglutarate <=> 4-Methyl-2-oxopentanoate + L-Glutamate (R01090, EC 2.6.1.42). Catalysed by branched-chain amino acid aminotransferase: U0023_13685, U0023_15820.
  4-Methyl-2-oxopentanoate => 3-Methylbutanoyl-CoA. 4-Methyl-2-oxopentanoate + CoA + NAD+ <=> 3-Methylbutanoyl-CoA + CO2 + NADH + H+ (R01651, EC 1.2.1.25). Catalysed by 2-oxoisovalerate dehydrogenase E1 component subunit alpha: U0023_11645; 2-oxoisovalerate dehydrogenase E1 component subunit beta: U0023_11650; dihydrolipoyl dehydrogenase: lpdA; 2-oxoisovalerate dehydrogenase E2 component (dihydrolipoyl transacylase): U0023_11655.
  2-(2'-Methylthio)ethylmalic acid <=> 3-(2'-Methylthio)ethylmalic acid (R08620, EC 4.2.1.170). Catalysed by 3-isopropylmalate/(R)-2-methylmalate dehydratase large subunit: leuC.
  Links 2-Oxo-5-methylthiopentanoic acid and Homomethionine. 2-Oxo-5-methylthiopentanoic acid + L-Amino acid <=> Homomethionine + 2-Oxo acid (R08622, EC 2.6.1.-). Catalysed by branched-chain amino acid aminotransferase: U0023_13685, U0023_15820.
  2-(3'-Methylthio)propylmalic acid <=> 3-(3'-Methylthio)propylmalic acid (R08624, EC 4.2.1.170). Catalysed by 3-isopropylmalate/(R)-2-methylmalate dehydratase large subunit: leuC.
  Links 2-Oxo-6-methylthiohexanoic acid and Dihomomethionine. 2-Oxo-6-methylthiohexanoic acid + L-Amino acid <=> Dihomomethionine + 2-Oxo acid (R08626, EC 2.6.1.-). Catalysed by branched-chain amino acid aminotransferase: U0023_13685, U0023_15820.
  2-(4'-Methylthio)butylmalic acid <=> 3-(4'-Methylthio)butylmalic acid (R08628, EC 4.2.1.170). Catalysed by 3-isopropylmalate/(R)-2-methylmalate dehydratase large subunit: leuC.
  2-(5'-Methylthio)pentylmalic acid <=> 3-(5'-Methylthio)pentylmalic acid (R08634, EC 4.2.1.170). Catalysed by 3-isopropylmalate/(R)-2-methylmalate dehydratase large subunit: leuC.
  2-(6'-Methylthio)hexylmalic acid <=> 3-(6'-Methylthio)hexylmalic acid (R08641, EC 4.2.1.170). Catalysed by 3-isopropylmalate/(R)-2-methylmalate dehydratase large subunit: leuC.
  2-(7'-Methylthio)heptylmalic acid <=> 3-(7'-Methylthio)heptylmalic acid (R08645, EC 4.2.1.170). Catalysed by 3-isopropylmalate/(R)-2-methylmalate dehydratase large subunit: leuC.

## Modules complete in this genome
  Valine/isoleucine biosynthesis, pyruvate => valine / 2-oxobutanoate => isoleucine (M00019)
  Ornithine biosynthesis, glutamate => ornithine (M00028)
  Citrate cycle, first carbon oxidation, oxaloacetate => 2-oxoglutarate (M00010)
  Citrate cycle, second carbon oxidation, 2-oxoglutarate => oxaloacetate (M00011)
  Leucine biosynthesis, 2-oxoisovalerate => 2-oxoisocaproate (M00432)
  Pyruvate oxidation, pyruvate => acetyl-CoA (M00307)
